AGORA2 Staphylococcus aureus subsp aureus CIGC93: Transport, extracellular (part 2 of 2)
Organism: Staphylococcus aureus subsp aureus CIGC93
191 reactions and 149 genes.

90. Glycyl-L-tyrosine transport via ABC system (GLYTYRabc)
   ATP [cytosol] + Glycyl-L-tyrosine [extracellular space] + H2O [cytosol] → ADP [cytosol] + Glycyl-L-tyrosine [cytosol] + H+ [cytosol] + phosphate [cytosol]
   Genes: (DH42_RS09050 or DH42_RS09070) or DH42_RS09040 or (DH42_RS09045 or DH42_RS09065) or DH42_RS16020 or (DH42_RS09055 or DH42_RS05805 or DH42_RS09075)

91. Glycine Reversible Transport via Proton Symport (GLYt2r)
   Glycine [extracellular space] + H+ [extracellular space] ⇌ Glycine [cytosol] + H+ [cytosol]
   Genes: 931460.3.1728_7.peg or 931460.3.2389_7.peg

92. H2O Transport via Diffusion (H2Ot)
   H2O [extracellular space] ⇌ H2O [cytosol]

93. h2s transport (diffusion) (H2St)
   Hydrogen sulfide [extracellular space] ⇌ Hydrogen sulfide [cytosol]

94. Heme transport via ABC system (HEMEti), EC 3.6.3.41
   ATP [cytosol] + H2O [cytosol] + Protoheme [extracellular space] → ADP [cytosol] + H+ [cytosol] + Protoheme [cytosol] + phosphate [cytosol]
   Genes: DH42_RS14645 and (DH42_RS05250 or DH42_RS14655 or DH42_RS09285) and DH42_RS14650

95. Mercury (Hg+2) ABC transporter (HG2abc)
   ATP [cytosol] + H2O [cytosol] + Hg2+ [cytosol] → ADP [cytosol] + H+ [cytosol] + Hg2+ [extracellular space] + phosphate [cytosol]
   Genes: DH42_RS04240

96. Transport of L-Histidine by Y+ Transporter (HISCAT1)
   L-histidine [cytosol] ⇌ L-histidine [extracellular space]
   Genes: 931460.3.2265_16.peg

97. Hydroxymethylpyrimidine transport via ABC (HMPyrABC)
   4-Amino-5-hydroxymethyl-2-methylpyrimidine [extracellular space] + ATP [cytosol] + H2O [cytosol] → 4-Amino-5-hydroxymethyl-2-methylpyrimidine [cytosol] + ADP [cytosol] + H+ [cytosol] + phosphate [cytosol]
   Genes: 931460.3.1117_28.peg or 931460.3.1118_29.peg

98. L-isoleucine reversible transport via proton symport (ILEt2r)
   H+ [extracellular space] + L-isoleucine [extracellular space] ⇌ H+ [cytosol] + L-isoleucine [cytosol]
   Genes: DH42_RS11115 or DH42_RS05595 or DH42_RS06195

99. Transport of L-Isoleucine  via Sodium Symport (ILEt4)
   L-isoleucine [extracellular space] + Sodium [extracellular space] → L-isoleucine [cytosol] + Sodium [cytosol]
   Genes: 931460.3.332_27.peg or 931460.3.460_27.peg

100. Inosine Transport in via Proton Symport, Reversible (INSt2)
   H+ [extracellular space] + Inosine [extracellular space] ⇌ H+ [cytosol] + Inosine [cytosol]
   Genes: DH42_RS07190

101. Lactose transport via PEP:Pyr PTS (LACpts), EC 2.8.3.1
   Lactose [extracellular space] + Phosphoenolpyruvate [cytosol] → Lactose 6-phosphate [cytosol] + Pyruvate [cytosol]
   Genes: DH42_RS14720 or DH42_RS14725 or DH42_RS14720

102. L-leucine reversible transport via proton symport (LEUt2r)
   H+ [extracellular space] + L-leucine [extracellular space] ⇌ H+ [cytosol] + L-leucine [cytosol]
   Genes: DH42_RS11115 or DH42_RS05595 or DH42_RS06195

103. Transport of L-Leucine via Sodium Symport (LEUt4)
   L-leucine [extracellular space] + Sodium [extracellular space] → L-leucine [cytosol] + Sodium [cytosol]
   Genes: 931460.3.332_27.peg or 931460.3.460_27.peg

104. L-lysine transport out via proton antiport (cytoplasm to extracellular) (LYSt3)
   H+ [extracellular space] + L-lysine [cytosol] → H+ [cytosol] + L-lysine [extracellular space]
   Genes: DH42_RS08590

105. L-Lactate Reversible Transport via Proton Symport (L_LACt2r)
   H+ [extracellular space] + L-lactate [extracellular space] ⇌ H+ [cytosol] + L-lactate [cytosol]
   Genes: DH42_RS15545 or DH42_RS05225

106. na1[c]/malate symporter (MALNAt)
   L-malate [extracellular space] + Sodium [extracellular space] ⇌ L-malate [cytosol] + Sodium [cytosol]
   Genes: DH42_RS04895

107. L-malate reversible transport via proton symport (MALt2r)
   H+ [extracellular space] + L-malate [extracellular space] ⇌ H+ [cytosol] + L-malate [cytosol]
   Genes: DH42_RS04895

108. maltohexaose transport via ABC system (MALTHXabc)
   ATP [cytosol] + H2O [cytosol] + Maltohexaose [extracellular space] → ADP [cytosol] + H+ [cytosol] + Maltohexaose [cytosol] + phosphate [cytosol]
   Genes: DH42_RS05700 or DH42_RS05705 or DH42_RS05690 or DH42_RS05695

109. Maltotriose transport via ABC system (MALTTRabc), EC 3.6.3
   ATP [cytosol] + H2O [cytosol] + maltotriose [extracellular space] → ADP [cytosol] + H+ [cytosol] + maltotriose [cytosol] + phosphate [cytosol]
   Genes: DH42_RS05690 and DH42_RS05695 and DH42_RS05700 and DH42_RS05705

110. maltose transport via ABC system (MALTabc), EC 3.6.3.19
   ATP [cytosol] + H2O [cytosol] + Maltose [extracellular space] → ADP [cytosol] + H+ [cytosol] + Maltose [cytosol] + phosphate [cytosol]
   Genes: DH42_RS05690 or DH42_RS05690 or (DH42_RS05700 and DH42_RS05695 and DH42_RS05705)

111. maltose transport via PEP:Pyr PTS (MALTpts)
   Maltose [extracellular space] + Phosphoenolpyruvate [cytosol] → Maltose 6-phosphate [cytosol] + Pyruvate [cytosol]
   Genes: unknown genes and DH42_RS09505 and unknown gene

112. Mannose-6-phosphate transport via phosphate antiport (MAN6Pt6_2)
   D-Mannose 6-phosphate [extracellular space] + 2 phosphate [cytosol] → D-Mannose 6-phosphate [cytosol] + 2 phosphate [extracellular space]
   Genes: DH42_RS05730

113. mannose transport via ABC transporter (MANabc)
   ATP [cytosol] + H2O [cytosol] + D-Mannose [extracellular space] → ADP [cytosol] + H+ [cytosol] + D-Mannose [cytosol] + phosphate [cytosol]

114. D-mannose transport via PEP:Pyr PTS (MANpts)
   D-Mannose [extracellular space] + Phosphoenolpyruvate [cytosol] → D-Mannose 6-phosphate [cytosol] + Pyruvate [cytosol]
   Genes: DH42_RS04650 and DH42_RS04650 and unknown gene and DH42_RS04650 and DH42_RS09505

115. L-methionyl-L-alanine transport via ABC system (METALAabc)
   ATP [cytosol] + H2O [cytosol] + L-methionyl-L-alanine [extracellular space] → ADP [cytosol] + H+ [cytosol] + L-methionyl-L-alanine [cytosol] + phosphate [cytosol]
   Genes: (DH42_RS09070 or DH42_RS09050) or DH42_RS09040 or (DH42_RS09065 or DH42_RS09045) or DH42_RS16020 or (DH42_RS05805 or DH42_RS09055 or DH42_RS09075)

116. D-methionine transport via ABC system (METDabc)
   ATP [cytosol] + H2O [cytosol] + D-Methionine [extracellular space] → ADP [cytosol] + H+ [cytosol] + D-Methionine [cytosol] + phosphate [cytosol]
   Genes: (DH42_RS08660 or DH42_RS06845) and unknown gene and (DH42_RS08655 or DH42_RS06840)

117. L-methionine S-oxide transport via ABC system (METSOX1abc)
   ATP [cytosol] + H2O [cytosol] + L-Methionine Sulfoxide [extracellular space] → ADP [cytosol] + H+ [cytosol] + L-Methionine Sulfoxide [cytosol] + phosphate [cytosol]
   Genes: (DH42_RS06840 or DH42_RS08655) and unknown gene and (DH42_RS06845 or DH42_RS08660)

118. L-methionine R-oxide transport via ABC system (METSOX2abc)
   ATP [cytosol] + H2O [cytosol] + L-methionine-R-sulfoxide [extracellular space] → ADP [cytosol] + H+ [cytosol] + L-methionine-R-sulfoxide [cytosol] + phosphate [cytosol]
   Genes: unknown gene and (DH42_RS08655 or DH42_RS06840) and (DH42_RS06845 or DH42_RS08660)

119. L-methionine transport via ABC system (METabc)
   ATP [cytosol] + H2O [cytosol] + L-methionine [extracellular space] → ADP [cytosol] + H+ [cytosol] + L-methionine [cytosol] + phosphate [cytosol]
   Genes: 931460.3.184_28.peg or 931460.3.185_27.peg or 931460.3.186_26.peg or 931460.3.590_23.peg or 931460.3.591_24.peg or 931460.3.592_25.peg or 931460.3.948_23.peg or 931460.3.950_25.peg

120. L-methionine reversible transport via proton symport (METt2r)
   H+ [extracellular space] + L-methionine [extracellular space] ⇌ H+ [cytosol] + L-methionine [cytosol]
   Genes: 931460.3.2275.peg

121. Menaquinone Secretion/ Uptake (Menaquinone 8) (MK8t)
   Menaquinone 8 [cytosol] ⇌ Menaquinone 8 [extracellular space]

122. mannitol transport via PEP:Pyr PTS (MNLpts)
   D-Mannitol [extracellular space] + Phosphoenolpyruvate [cytosol] → D-Mannitol 1-phosphate [cytosol] + Pyruvate [cytosol]
   Genes: DH42_RS14520 and DH42_RS14510 and unknown gene and DH42_RS14510 and DH42_RS09505

123. manganese transport via ABC system (MNabc), EC 3.6.3.35
   ATP [cytosol] + H2O [cytosol] + Mn2+ [extracellular space] → ADP [cytosol] + H+ [cytosol] + Mn2+ [cytosol] + phosphate [cytosol]
   Genes: DH42_RS07765 and unknown gene and DH42_RS07775 and DH42_RS07770

124. manganese transport in via proton symport (MNt2)
   H+ [extracellular space] + Mn2+ [extracellular space] → H+ [cytosol] + Mn2+ [cytosol]
   Genes: DH42_RS09610

125. Menaquinone 7 secretion (MQN7te)
   Menaquinone 7 [cytosol] → Menaquinone 7 [extracellular space]

126. Nicotinic acid transport by proton symport reversible (NACt2r)
   H+ [cytosol] + Nicotinate [cytosol] ⇌ H+ [extracellular space] + Nicotinate [extracellular space]

127. sodium transport out via proton antiport (NAt3)
   H+ [extracellular space] + Sodium [cytosol] → H+ [cytosol] + Sodium [extracellular space]
   Genes: (DH42_RS07760 or DH42_RS09150 or DH42_RS15885) or (DH42_RS15225 and (DH42_RS09150 or DH42_RS15885 or DH42_RS07760))

128. Nicotinamide transport by proton symport reversible (NCAMt2r)
   H+ [cytosol] + Nicotinamide [cytosol] ⇌ H+ [extracellular space] + Nicotinamide [extracellular space]

129. Transport of Ammonium ion (NH4tb), EC 3.2.1.18
   Ammonium [extracellular space] ⇌ Ammonium [cytosol]

130. nickel transport via ABC system (NIabc), EC 3.6.3.24
   ATP [cytosol] + H2O [cytosol] + nickel [extracellular space] → ADP [cytosol] + H+ [cytosol] + nickel [cytosol] + phosphate [cytosol]
   Genes: DH42_RS04910

131. nitrate transport in via proton symport (NO3t2)
   H+ [extracellular space] + Nitrate [extracellular space] → H+ [cytosol] + Nitrate [cytosol]
   Genes: DH42_RS15650

132. nitrate transport in via nitrite antiport (NO3t7)
   Nitrite [cytosol] + Nitrate [extracellular space] → Nitrite [extracellular space] + Nitrate [cytosol]
   Genes: 931460.3.2338_9.peg

133. O2 transport in via diffusion (O2t5i)
   O2 [extracellular space] → O2 [cytosol]

134. Lead (Pb+2) ABC transporter (PBt)
   ATP [cytosol] + H2O [cytosol] + Lead [cytosol] → ADP [cytosol] + H+ [cytosol] + Lead [extracellular space] + phosphate [cytosol]
   Genes: DH42_RS04240

135. pimelate transport via diffusion, reversible (PIMEtr)
   Pimelate [extracellular space] ⇌ Pimelate [cytosol]

136. phosphate transport via ABC system (PIabc), EC 3.6.3.27
   ATP [cytosol] + H2O [cytosol] + phosphate [extracellular space] → ADP [cytosol] + H+ [cytosol] + 2 phosphate [cytosol]
   Genes: DH42_RS11025 and DH42_RS11020 and DH42_RS11010 and DH42_RS11015

137. PIt6b irreversible (PIt6bi)
   H+ [extracellular space] + phosphate [extracellular space] → H+ [cytosol] + phosphate [cytosol]
   Genes: DH42_RS07925

138. PIt7ir
   3 Sodium [extracellular space] + phosphate [extracellular space] → 3 Sodium [cytosol] + phosphate [cytosol]
   Genes: DH42_RS05210

139. Pantothenate sodium symporter (PNTOt4)
   Sodium [extracellular space] + (R)-Pantothenate [extracellular space] → Sodium [cytosol] + (R)-Pantothenate [cytosol]
   Genes: 931460.3.1935_1.peg

140. Diphosphate export via proton symport (PPIt2e)
   H+ [cytosol] + Diphosphate [cytosol] → H+ [extracellular space] + Diphosphate [extracellular space]
   Genes: DH42_RS07925

141. Transport of Proline via Pat4 (PROPAT4te)
   L-proline [extracellular space] ⇌ L-proline [cytosol]
   Genes: DH42_RS07450

142. L proline transport in via proton symport (PROt2)
   H+ [extracellular space] + L-proline [extracellular space] → H+ [cytosol] + L-proline [cytosol]
   Genes: DH42_RS07450

143. Na+/Proline-L Symporter (PROt4)
   Sodium [extracellular space] + L-proline [extracellular space] → Sodium [cytosol] + L-proline [cytosol]
   Genes: DH42_RS13635

144. Putrescine-ABC transport (PTRCabc), EC 3.6.3.31
   ATP [cytosol] + H2O [cytosol] + Putrescine [extracellular space] → ADP [cytosol] + H+ [cytosol] + phosphate [cytosol] + Putrescine [cytosol]
   Genes: DH42_RS09595 and unknown gene and DH42_RS09585 and DH42_RS09580 and unknown genes and DH42_RS09590

145. riboflavin transport in via proton symport reversible (RIBFLVt2r)
   H+ [extracellular space] + Riboflavin [extracellular space] ⇌ H+ [cytosol] + Riboflavin [cytosol]
   Genes: DH42_RS11480

146. salicin transport via PEP:Pyr PTS (SALCpts)
   Phosphoenolpyruvate [cytosol] + Salicin [extracellular space] → Pyruvate [cytosol] + Salicin 6-phosphate [cytosol]
   Genes: unknown gene and DH42_RS09505 and unknown genes

147. D sorbitol transport via PEPPyr PTS (SBTpts)
   Phosphoenolpyruvate [cytosol] + D-glucitol [extracellular space] → Pyruvate [cytosol] + D-Sorbitol 6-phosphate [cytosol]
   Genes: DH42_RS09505 and unknown genes

148. L-serine reversible transport via proton symport (SERt2r)
   H+ [extracellular space] + L-serine [extracellular space] ⇌ H+ [cytosol] + L-serine [cytosol]
   Genes: DH42_RS12460 or DH42_RS15880

149. Siroheme transport via ABC system (SHEMEabc)
   ATP [cytosol] + H2O [cytosol] + Siroheme [extracellular space] → ADP [cytosol] + H+ [cytosol] + phosphate [cytosol] + Siroheme [cytosol]

150. sulfate transport in via proton symport (SO4t2)
   H+ [extracellular space] + sulfate [extracellular space] ⇌ H+ [cytosol] + sulfate [cytosol]

151. spermidine transport via ABC system (SPMDabc), EC 3.6.3.31
   ATP [cytosol] + H2O [cytosol] + Spermidine [extracellular space] → ADP [cytosol] + H+ [cytosol] + phosphate [cytosol] + Spermidine [cytosol]
   Genes: DH42_RS09580 and unknown gene and DH42_RS09585 and DH42_RS09595 and unknown genes and DH42_RS09590

152. succinate transport via proton symport (SUCCt2r)
   H+ [extracellular space] + Succinate [extracellular space] ⇌ H+ [cytosol] + Succinate [cytosol]

153. sucrose transport via PEP:Pyr PTS (SUCpts), EC 2.7.1.69
   Phosphoenolpyruvate [cytosol] + Sucrose [extracellular space] → Pyruvate [cytosol] + Sucrose 6-phosphate [cytosol]
   Genes: DH42_RS15605 and DH42_RS15605 and unknown gene and DH42_RS09505

154. Thymidine Transport in via Proton Symport Reversible (THMDt2r)
   H+ [extracellular space] + Thymidine [extracellular space] ⇌ H+ [cytosol] + Thymidine [cytosol]
   Genes: DH42_RS07190

155. Thymidine Transport in via Sodium Symport (THMDt4)
   Sodium [extracellular space] + Thymidine [extracellular space] → Sodium [cytosol] + Thymidine [cytosol]
   Genes: DH42_RS06230

156. thiamine transport via ABC system (THMabc)
   ATP [cytosol] + H2O [cytosol] + Thiamin [extracellular space] → ADP [cytosol] + H+ [cytosol] + phosphate [cytosol] + Thiamin [cytosol]

157. Thiamine Transprot (Passive - Red Blood Cell) (THMtrbc)
   Thiamin [extracellular space] ⇌ Thiamin [cytosol]

158. Trimethylamine N-oxide transport via proton symport, reversible (TMAOt2r)
   H+ [extracellular space] + Trimethylamine N-oxide [extracellular space] ⇌ H+ [cytosol] + Trimethylamine N-oxide [cytosol]

159. Trimethylamine transport via proton symport, reversible (TMAt2r)
   H+ [extracellular space] + trimethylamine [extracellular space] ⇌ H+ [cytosol] + trimethylamine [cytosol]

160. trehalose transport via PEP:Pyr PTS (TREpts), EC 2.7.1.69
   Phosphoenolpyruvate [cytosol] + Trehalose [extracellular space] → Pyruvate [cytosol] + alpha,alpha-Trehalose 6-phosphate [cytosol]
   Genes: DH42_RS06900 and DH42_RS09505 and unknown gene and DH42_RS06900

161. uracil transport in via proton symport (URAt2)
   H+ [extracellular space] + uracil [extracellular space] → H+ [cytosol] + uracil [cytosol]
   Genes: DH42_RS10070

162. Urea Transport via Facilitate Diffusion (UREAt)
   Urea [extracellular space] ⇌ Urea [cytosol]
   Genes: DH42_RS15160

163. Uridine Transport in via Proton Symport Reversible (URIt2r)
   H+ [extracellular space] + Uridine [extracellular space] ⇌ H+ [cytosol] + Uridine [cytosol]
   Genes: DH42_RS07190

164. Uridine Transport in via Sodium Symport (URIt4)
   Sodium [extracellular space] + Uridine [extracellular space] → Sodium [cytosol] + Uridine [cytosol]
   Genes: DH42_RS06230

165. L-valine reversible transport via proton symport (VALt2r)
   H+ [extracellular space] + L-valine [extracellular space] ⇌ H+ [cytosol] + L-valine [cytosol]
   Genes: DH42_RS06195 or DH42_RS11115 or DH42_RS05595

166. L-Valine Transport in via Sodium Symport (VALt4)
   Sodium [extracellular space] + L-valine [extracellular space] → Sodium [cytosol] + L-valine [cytosol]
   Genes: 931460.3.332_27.peg or 931460.3.460_27.peg

167. xanthine transport in via proton symport (XANt2)
   H+ [extracellular space] + Xanthine [extracellular space] → H+ [cytosol] + Xanthine [cytosol]
   Genes: 931460.3.543.peg

168. zinc transport via ABC system (ZNabc), EC 3.6.3.5
   ATP [cytosol] + H2O [cytosol] + Zinc [extracellular space] → ADP [cytosol] + H+ [cytosol] + phosphate [cytosol] + Zinc [cytosol]
   Genes: DH42_RS11830 and unknown gene and DH42_RS11835

169. Major Facilitator (Mfs) Tcdb:2.A.18.6.3 (r1144)
   L-glutamate [extracellular space] + Sodium [extracellular space] → L-glutamate [cytosol] + Sodium [cytosol]
   Genes: DH42_RS15435

170. Free Diffusion (r1421)
   formaldehyde [extracellular space] ⇌ formaldehyde [cytosol]

171. Major Facilitator(MFS) TCDB:2.A.1.14.6 (r2137)
   Chloride [extracellular space] ⇌ Chloride [cytosol]

172. 7-Aminoclonazepam transport, reversible, hypothetical reaction (t7ACZP)
   7-Aminoclonazepam [extracellular space] ⇌ 7-Aminoclonazepam [cytosol]

173. 7-Amino Nitrozepam transport, reversible, hypothetical reaction (tANZP)
   7-Amino Nitrozepam [extracellular space] ⇌ 7-Amino Nitrozepam [cytosol]

174. Chloramphenicol transport, reversible, hypothetical reaction (tCAP)
   Chloramphenicol [extracellular space] ⇌ Chloramphenicol [cytosol]

175. Clonazepam transport, reversible, hypothetical reaction (tCZP)
   Clonazepam [extracellular space] ⇌ Clonazepam [cytosol]

176. Nitrosochloramphenicol transport, reversible, hypothetical reaction (tNCAP)
   Nitrosochloramphenicol [extracellular space] ⇌ Nitrosochloramphenicol [cytosol]

177. Nitrazepam transport, reversible, hypothetical reaction (tNZP)
   Nitrazepam, Benzalin, Neozepam [extracellular space] ⇌ Nitrazepam, Benzalin, Neozepam [cytosol]

178. Adenosylcobalamin transport via ABC system (ADOCBLabc)
   Adenosylcobalamin [extracellular space] + ATP [cytosol] + H2O [cytosol] → Adenosylcobalamin [cytosol] + ADP [cytosol] + H+ [cytosol] + phosphate [cytosol]
   Genes: 931460.3.2132_55.peg or 931460.3.747_55.peg

179. Release of B12 by SIMPle Diffusion (CBLTDe)
   Adenosylcobalamin [cytosol] → Adenosylcobalamin [extracellular space]

180. Cob(1)alamin transport via ABC system (CBL1abc), EC 3.6.3.33
   ATP [cytosol] + Cob(I)alamin [extracellular space] + H2O [cytosol] → ADP [cytosol] + Cob(I)alamin [cytosol] + H+ [cytosol] + phosphate [cytosol]

181. Cobalamin secretion (CBl1te)
   Cob(I)alamin [cytosol] → Cob(I)alamin [extracellular space]

182. Copper transport via ABC system (Cuabc), EC 3.6.3.4
   ATP [cytosol] + Cu2+ [extracellular space] + H2O [cytosol] → ADP [cytosol] + Cu2+ [cytosol] + H+ [cytosol] + phosphate [cytosol]
   Genes: DH42_RS04240

183. Copper export via ATPase (Cut1), EC 3.6.3, 3.6.3.4
   ATP [cytosol] + Cu2+ [cytosol] + H2O [cytosol] → ADP [cytosol] + Cu2+ [extracellular space] + H+ [cytosol] + phosphate [cytosol]
   Genes: DH42_RS04240

184. H+/K+ Gastric/Non-Gastric P-ATPase And ABC ATPase (HKt), EC 3.6.3.10, 3.6.3.12
   ATP [cytosol] + H2O [cytosol] + potassium [extracellular space] → ADP [cytosol] + H+ [extracellular space] + potassium [cytosol] + phosphate [cytosol]
   Genes: DH42_RS14135 or DH42_RS14140 or DH42_RS14130

185. potassium transport via uniport reversible (facilitated diffusion) (Kt1r)
   potassium [extracellular space] ⇌ potassium [cytosol]

186. potassium proton antiporter irreversible (Kt3)
   H+ [extracellular space] + potassium [cytosol] → H+ [cytosol] + potassium [extracellular space]
   Genes: DH42_RS09525

187. ammonium transport out via K+ antiport (NH4t4)
   potassium [cytosol] + Ammonium [extracellular space] → potassium [extracellular space] + Ammonium [cytosol]
   Genes: DH42_RS13950

188. magnesium transport via ABC system (MG2abc), EC 3.6.3.2
   ATP [cytosol] + H2O [cytosol] + magnesium [extracellular space] → ADP [cytosol] + H+ [cytosol] + magnesium [cytosol] + phosphate [cytosol]

189. magnesium transport in/out via permease (no H+) (MGt5)
   magnesium [cytosol] ⇌ magnesium [extracellular space]
   Genes: DH42_RS15600 or DH42_RS15445

190. D-ribose transport out via ABC system (RIBABCte)
   ATP [cytosol] + H2O [cytosol] + D-ribose [cytosol] → ADP [cytosol] + H+ [cytosol] + phosphate [cytosol] + D-ribose [extracellular space]
   Genes: DH42_RS05965 and unknown genes

191. D-ribose transport via ABC system (RIBabc), EC 3.6.3.17
   ATP [cytosol] + H2O [cytosol] + D-ribose [extracellular space] → ADP [cytosol] + H+ [cytosol] + phosphate [cytosol] + D-ribose [cytosol]
   Genes: unknown genes and DH42_RS05965) or DH42_RS05970